Gut microbiome atlas model msp_1787: Reactions with no subsystem (part 1 of 2)
Organism: Prevotella salivae (metagenomic species pangenome msp_1787)
361 reactions.

reaction | equation | compartment | EC | gene rule | PMID
rxn00106: Triphosphate phosphohydrolase | Phosphate + PPi => H2O + Triphosphate | cytosol | 3.6.1.25, 3.6.1.1 | - | -
rxn10052: adenylate kinase (Inorganic triphosphate) | AMP + H+ + Triphosphate <=> ADP + PPi | cytosol | 2.7.4.3 | - | -
rxn00137: Adenosine 3',5'-bisphosphate 3'(2')-phosphohydrolase | H2O + Adenosine 3-5-bisphosphate => Phosphate + AMP + H+ | cytosol | 3.1.3.7 | - | -
rxn00547: ATP:D-fructose 6-phosphotransferase | ATP + D-Fructose => ADP + D-fructose-6-phosphate | cytosol | 2.7.1.1, 2.7.1.4 | - | -
rxn00551: Pyrophosphate:D-fructose-6-phosphate 1-phosphotransferase | PPi + D-fructose-6-phosphate => Phosphate + H+ + D-fructose-1,6-bisphosphate | cytosol | 2.7.1.90 | - | -
rxn00554: CTP:D-fructose-6-phosphate 1-phosphotransferase | CTP + D-fructose-6-phosphate => CDP + D-fructose-1,6-bisphosphate | cytosol | 2.7.1.11 | - | -
rxn00411: CTP:pyruvate O2-phosphotransferase | Phosphoenolpyruvate + CDP => Pyruvate + CTP | cytosol | 2.7.1.40 | - | -
rxn00950: Cystathionine L-homocysteine-lyase (deaminating) | H2O + Cystathionine <=> NH3 + Pyruvate + Homocysteine | cytosol | 4.4.1.8 | - | -
rxn02185: 2-Acetolactate pyruvate-lyase (carboxylating) | TPP + ALCTT <=> Pyruvate + 2-Hydroxyethyl-ThPP | cytosol | 2.2.1.6 | - | -
rxn05938 | CoA + Pyruvate + Oxidizedferredoxin => CO2 + Acetyl-CoA + H+ + Reducedferredoxin | cytosol | 1.2.7.1 | - | -
rxn01133: Acetyl-CoA:maltose O-acetyltransferase | Acetyl-CoA + Maltose => CoA + Acetyl-maltose | cytosol | 2.3.1.79 | - | -
rxn05291: KAS8 | 14 NADPH + Acetyl-CoA + 20 H+ + 7 Malonyl-CoA => 6 H2O + 14 NADP + 8 CoA + 7 CO2 + Palmitate | cytosol | 2.3.1.41 | - | -
rxn07949: 2-acyl-glycerophospho-ethanolamine acyltransferase (n-C16:0) | ATP + H+ + Palmitate + 2-Acyl-sn-glycero-3-phosphoethanolamine (n-C16:0) => PPi + AMP + phosphatidylethanolamine dihexadecanoyl | cytosol | 2.3.1.40 | - | -
rxn09200: Phosphatidylserine decarboxylase (n-C16:0) | 2 H+ + phosphatidylserine dihexadecanoyl <=> CO2 + phosphatidylethanolamine dihexadecanoyl | cytosol | 4.1.1.65 | - | -
rxn07963: 2-acyl-glycerophospho-glycerol acyltransferase (n-C16:0) | ATP + H+ + Palmitate + 2-Acyl-sn-glycero-3-phosphoglycerol hexadecanoyl => PPi + AMP + Phosphatidylglycerol dihexadecanoyl | cytosol | 2.3.1.40 | - | -
rxn08016: acyl-[acyl-carrier-protein] synthetase  (n-C16:0) | ATP + H+ + Palmitate + ACP <=> PPi + AMP + Palmitoyl-ACP | cytosol | 6.2.1.20 | - | -
rxn08001: 3-oxoacyl-[acyl-carrier-protein] synthase (n-C18:0) | H+ + Malonyl-acyl-carrierprotein- + Palmitoyl-ACP => CO2 + ACP + 3-Oxooctadecanoyl-[acyl-carrier protein] | cytosol | 2.3.1.41 | - | -
rxn08014: acyl-[acyl-carrier-protein] synthetase (n-C14:0) | ATP + H+ + Myristic acid + ACP <=> PPi + AMP + Myristoyl-ACP | cytosol | 6.2.1.20 | - | -
rxn08084: 1-tetradecanoyl-sn-glycerol 3-phosphate O-acyltransferase (n-C14:0) | Myristoyl-ACP + 1-tetradecanoyl-sn-glycerol 3-phosphate => ACP + 1,2-ditetradecanoyl-sn-glycerol 3-phosphate | cytosol | 2.3.1.51 | - | -
rxn08015: acyl-[acyl-carrier-protein] synthetase  (n-C14:1) | ATP + H+ + ACP + tetradecenoate <=> PPi + AMP + Tetradecenoyl-ACP | cytosol | 6.2.1.20 | - | -
rxn08000: 3-oxoacyl-[acyl-carrier-protein] synthase (n-C16:1) | H+ + Malonyl-acyl-carrierprotein- + Tetradecenoyl-ACP => CO2 + ACP + 3-oxo-cis-palm-9-eoyl-[acyl-carrier protein] | cytosol | 2.3.1.41 | - | -
rxn08017: acyl-[acyl-carrier-protein] synthetase  (n-C16:1) | ATP + H+ + ACP + hexadecenoate <=> PPi + AMP + Hexadecenoyl-ACP | cytosol | 6.2.1.20 | - | -
rxn08002: 3-oxoacyl-[acyl-carrier-protein] synthase (n-C18:1) | H+ + Malonyl-acyl-carrierprotein- + Hexadecenoyl-ACP => CO2 + ACP + 3-oxo-cis-vacc-11-enoyl-[acyl-carrier protein] | cytosol | 2.3.1.41 | - | -
rxn08018: acyl-[acyl-carrier-protein] synthetase  (n-C18:1) | ATP + H+ + ACP + octadecenoate => PPi + AMP + Octadecenoyl-ACP | cytosol | 6.2.1.20 | - | -
rxn08089: 1-octadec-7-enoyl-sn-glycerol 3-phosphate O-acyltransferase (n-C18:1) | Octadecenoyl-ACP + 1-octadec-11-enoyl-sn-glycerol 3-phosphate <=> ACP + 1,2-dioctadec-11-enoyl-sn-glycerol 3-phosphate | cytosol | 2.3.1.51 | - | -
rxn08020: acyl-[acyl-carrier-protein] synthetase  (n-C12:0) | ATP + H+ + ddca + ACP <=> PPi + AMP + Dodecanoyl-ACP | cytosol | 6.2.1.20 | - | -
rxn08083: 1-tetradecanoyl-sn-glycerol 3-phosphate O-acyltransferase (n-C12:0) | Dodecanoyl-ACP + 1-dodecanoyl-sn-glycerol 3-phosphate => ACP + 1,2-didodecanoyl-sn-glycerol 3-phosphate | cytosol | 2.3.1.51 | - | -
rxn08022: acyl-[acyl-carrier-protein] synthetase  (n-C8:0) | ATP + H+ + octanoate + ACP <=> PPi + AMP + Octanoyl-ACP | cytosol | 6.2.1.20 | - | -
rxn08085: 1-tetradec-7-enoyl-sn-glycerol 3-phosphate O-acyltransferase (n-C14:1) | Tetradecenoyl-ACP + 1-tetradec-7-enoyl-sn-glycerol 3-phosphate <=> ACP + 1,2-ditetradec-7-enoyl-sn-glycerol 3-phosphate | cytosol | 2.3.1.51 | - | -
rxn13666: b-ketoacyl synthetase (Iso-C13:0) | 6 NADPH + 9 H+ + 3 Malonyl-acyl-carrierprotein- + Iso-C7:0 ACP <=> 3 H2O + 6 NADP + 3 CO2 + 3 ACP + Iso-C13:0 ACP | cytosol | 2.3.1.41 | - | -
rxn13667: b-ketoacyl synthetase (Iso-C14:0) | 8 NADPH + 12 H+ + 4 Malonyl-acyl-carrierprotein- + Iso-C6:0 ACP <=> 4 H2O + 8 NADP + 4 CO2 + 4 ACP + Iso-C14:0 ACP | cytosol | 2.3.1.41 | - | -
rxn13668: b-ketoacyl synthetase (Iso-C15:0) | 8 NADPH + 12 H+ + 4 Malonyl-acyl-carrierprotein- + Iso-C7:0 ACP <=> 4 H2O + 8 NADP + 4 CO2 + 4 ACP + iso-C15:0 ACP | cytosol | 2.3.1.41 | - | -
rxn13669: b-ketoacyl synthetase (C15:0) | 10 NADPH + 15 H+ + 5 Malonyl-acyl-carrierprotein- + Fatty Acid (n-C5:0 ACP) <=> 5 H2O + 10 NADP + 5 CO2 + 5 ACP + pentadecanoyl-ACP (n-C15:0ACP) | cytosol | 2.3.1.41 | - | -
rxn13671: b-ketoacyl synthetase (Iso-C16:0) | 10 NADPH + 15 H+ + 5 Malonyl-acyl-carrierprotein- + Iso-C6:0 ACP <=> 5 H2O + 10 NADP + 5 CO2 + 5 ACP + Iso-C16:0 ACP | cytosol | 2.3.1.41 | - | -
rxn13672: b-ketoacyl synthetase (Iso-C17:0) | 10 NADPH + 15 H+ + 5 Malonyl-acyl-carrierprotein- + Iso-C7:0 ACP <=> 5 H2O + 10 NADP + 5 CO2 + 5 ACP + Iso-C17:0 ACP | cytosol | 2.3.1.41 | - | -
rxn13673: b-ketoacyl synthetase (C17:0) | 12 NADPH + 18 H+ + 6 Malonyl-acyl-carrierprotein- + Fatty Acid (n-C5:0 ACP) <=> 6 H2O + 12 NADP + 6 CO2 + 6 ACP + heptadecanoyl-ACP (n-C17:0ACP) | cytosol | 2.3.1.41 | - | -
rxn09455: fatty-acyl-ACP hydrolase | H2O + Octadecenoyl-ACP => H+ + ACP + octadecenoate | cytosol | 3.1.2.14 | - | -
rxn07952: 2-acyl-glycerophospho-ethanolamine acyltransferase (n-C18:1) | ATP + H+ + octadecenoate + 2-Acyl-sn-glycero-3-phosphoethanolamine octadec-11-enoyl => PPi + AMP + phosphatidylethanolamine dioctadec-11-enoyl | cytosol | 2.3.1.40 | - | -
rxn09203: Phosphatidylserine decarboxylase (n-C18:1) | 2 H+ + phosphatidylserine dioctadec-11-enoyl <=> CO2 + phosphatidylethanolamine dioctadec-11-enoyl | cytosol | 4.1.1.65 | - | -
rxn07966: 2-acyl-glycerophospho-glycerol acyltransferase (n-C18:1) | ATP + H+ + octadecenoate + 2-Acyl-sn-glycero-3-phosphoglycerol octadec-11-enoyl => PPi + AMP + Phosphatidylglycerol dioctadec-11-enoyl | cytosol | 2.3.1.40 | - | -
rxn08455: fatty-acid-CoA ligase (octadecenoate transport via vectoral Co-A coupling) | ATP + CoA + H+ + octadecenoate => PPi + AMP + Octadecenoyl-CoA | cytosol | 6.2.1.3 | - | -
rxn07993: 3-oxoacyl-[acyl-carrier-protein] reductase (n-C18:1) | NADPH + H+ + 3-oxo-cis-vacc-11-enoyl-[acyl-carrier protein] => NADP + (R)-3-hydroxy-cis-vacc-11-enoyl-[acyl-carrier protein] | cytosol | 1.1.1.100 | - | -
rxn08087: 1-hexadec-7-enoyl-sn-glycerol 3-phosphate O-acyltransferase (n-C16:1) | Hexadecenoyl-ACP + 1-hexadec-9-enoyl-sn-glycerol 3-phosphate => ACP + 1,2-dihexadec-9-enoyl-sn-glycerol 3-phosphate | cytosol | 2.3.1.51 | - | -
rxn08437: fatty-acyl-ACP hydrolase | H2O + Hexadecenoyl-ACP => H+ + ACP + hexadecenoate | cytosol | 3.1.2.14 | - | -
rxn07950: 2-acyl-glycerophospho-ethanolamine acyltransferase (n-C16:1) | ATP + H+ + hexadecenoate + 2-Acyl-sn-glycero-3-phosphoethanolamine hexadec-9-enoyl => PPi + AMP + phosphatidylethanolamine dihexadec-9enoyl | cytosol | 2.3.1.40 | - | -
rxn09201: Phosphatidylserine decarboxylase (n-C16:1) | 2 H+ + phosphatidylserine dihexadec-9-enoyl <=> CO2 + phosphatidylethanolamine dihexadec-9enoyl | cytosol | 4.1.1.65 | - | -
rxn07964: 2-acyl-glycerophospho-glycerol acyltransferase (n-C16:1) | ATP + H+ + hexadecenoate + 2-Acyl-sn-glycero-3-phosphoglycerol hexadec-9-enoyl => PPi + AMP + Phosphatidylglycerol dihexadec-9-enoyl | cytosol | 2.3.1.40 | - | -
rxn08453: fatty-acid-CoA ligase (hexadecenoate transport via vectoral Co-A coupling) | ATP + CoA + H+ + hexadecenoate => PPi + AMP + Hexadecenoyl-CoA | cytosol | 6.2.1.3 | - | -
rxn07991: 3-oxoacyl-[acyl-carrier-protein] reductase (n-C16:1) | NADPH + H+ + 3-oxo-cis-palm-9-eoyl-[acyl-carrier protein] => NADP + (R)-3-hydroxy-cis-palm-9-eoyl-[acyl-carrier protein] | cytosol | 1.1.1.100 | - | -
rxn08435: fatty-acyl-ACP hydrolase | H2O + Tetradecenoyl-ACP => H+ + ACP + tetradecenoate | cytosol | 3.1.2.14 | - | -
rxn07948: 2-acyl-glycerophospho-ethanolamine acyltransferase (n-C14:1) | ATP + H+ + tetradecenoate + 2-Acyl-sn-glycero-3-phosphoethanolamine tetradec-7-enoyl => PPi + AMP + phosphatidylethanolamine ditetradec-7-enoyl | cytosol | 2.3.1.40 | - | -
rxn09199: Phosphatidylserine decarboxylase (n-C14:1) | 2 H+ + phosphatidylserine ditetradec-7-enoyl <=> CO2 + phosphatidylethanolamine ditetradec-7-enoyl | cytosol | 4.1.1.65 | - | -
rxn07962: 2-acyl-glycerophospho-glycerol acyltransferase (n-C14:1) | ATP + H+ + tetradecenoate + 2-Acyl-sn-glycero-3-phosphoglycerol tetradec-7-enoyl => PPi + AMP + Phosphatidylglycerol ditetradec-7-enoyl | cytosol | 2.3.1.40 | - | -
rxn08451: fatty-acid-CoA ligase (tetradecenoate transport via vectoral Co-A coupling) | ATP + CoA + H+ + tetradecenoate => PPi + AMP + Tetradecenoyl-CoA | cytosol | 6.2.1.3 | - | -
rxn07992: 3-oxoacyl-[acyl-carrier-protein] reductase (n-C18:0) | NADPH + H+ + 3-Oxooctadecanoyl-[acyl-carrier protein] => NADP + R-3-Hydroxyoctadecanoyl-acyl-carrierprotein- | cytosol | 1.1.1.100 | - | -
rxn08086: 1-hexadecanoyl-sn-glycerol 3-phosphate O-acyltransferase (n-C16:0) | Palmitoyl-ACP + 1-hexadecanoyl-sn-glycerol 3-phosphate => ACP + 1,2-dihexadecanoyl-sn-glycerol 3-phosphate | cytosol | 2.3.1.51 | - | -
rxn05744: b-ketoacyl synthetase (n-C14:0) | 12 NADPH + Acetyl-CoA + 17 H+ + 6 Malonyl-CoA => 5 H2O + 12 NADP + 7 CoA + 6 CO2 + Myristic acid | cytosol | 2.3.1.41 | - | -
rxn07947: 2-acyl-glycerophospho-ethanolamine acyltransferase (n-C14:0) | ATP + H+ + Myristic acid + 2-Acyl-sn-glycero-3-phosphoethanolamine tetradecanoyl => PPi + AMP + phosphatidylethanolamine ditetradecanoyl | cytosol | 2.3.1.40 | - | -
rxn09198: Phosphatidylserine decarboxylase (n-C14:0) | 2 H+ + phosphatidylserine ditetradecanoyl <=> CO2 + phosphatidylethanolamine ditetradecanoyl | cytosol | 4.1.1.65 | - | -
rxn07961: 2-acyl-glycerophospho-glycerol acyltransferase (n-C14:0) | ATP + H+ + Myristic acid + 2-Acyl-sn-glycero-3-phosphoglycerol tetradecanoyl => PPi + AMP + Phosphatidylglycerol ditetradecanoyl | cytosol | 2.3.1.40 | - | -
rxn06190: Acyl-CoA:beta-D-galactoside 6-acetyltransferase | Acetyl-CoA + beta-D-Galactoside => CoA + 6-Acetyl-beta-D-galactoside | cytosol | 2.3.1.18 | - | -
rxn06699: Acetyl-CoA:heparan-alpha-D-glucosaminide N-acetyltransferase | Acetyl-CoA + Heparan sulfate alpha-D-glucosaminide <=> CoA + Heparan sulfate N-acetyl-alpha-D-glucosaminide | cytosol | 2.3.1.78 | - | -
rxn08607: D-glucose O-acetyltransferase | Acetyl-CoA + D-Glucose => CoA + 6-Acetyl-D-glucose | cytosol | 2.3.1.79 | - | -
rxn09265: Spermidine acetyltransferase (N8) | Acetyl-CoA + Spermidine => CoA + H+ + N8-Acetylspermidine | cytosol | 2.3.1.57 | - | -
rxn09949: Spermidine acetyltransferase (spermine) | 2 Acetyl-CoA + Spermine => 2 CoA + 2 H+ + N1,N12-Diacetylspermine | cytosol | 2.3.1.57 | - | -
rxn10029: b-ketoacyl synthetase (n-C18:0) | 16 NADPH + Acetyl-CoA + 23 H+ + 8 Malonyl-CoA => 7 H2O + 16 NADP + 9 CoA + 8 CO2 + ocdca | cytosol | 2.3.1.41 | - | -
rxn07951: 2-acyl-glycerophospho-ethanolamine acyltransferase (n-C18:0) | ATP + H+ + ocdca + 2-Acyl-sn-glycero-3-phosphoethanolamine (n-C18:0) => PPi + AMP + phosphatidylethanolamine dioctadecanoyl | cytosol | 2.3.1.40 | - | -
rxn09202: Phosphatidylserine decarboxylase (n-C18:0) | 2 H+ + phosphatidylserine dioctadecanoyl <=> CO2 + phosphatidylethanolamine dioctadecanoyl | cytosol | 4.1.1.65 | - | -
rxn07965: 2-acyl-glycerophospho-glycerol acyltransferase (n-C18:0) | ATP + H+ + ocdca + 2-Acyl-sn-glycero-3-phosphoglycerol octadecanoyl => PPi + AMP + Phosphatidylglycerol dioctadecanoyl | cytosol | 2.3.1.40 | - | -
rxn08454: fatty-acid-CoA ligase (octadecanoate transport via vectoral Co-A coupling) | ATP + CoA + H+ + ocdca => PPi + AMP + strcoa | cytosol | 6.2.1.3 | - | -
rxn10213: stearoyl-1-acylglycerol-3-phosphate O-acyltransferase | strcoa + 1-octadecanoyl-sn-glycerol 3-phosphate => CoA + 1,2-dioctadecanoyl-sn-glycerol 3-phosphate | cytosol | 2.3.1.51 | - | -
rxn10030: b-ketoacyl synthetase (n-C18:1) | 15 NADPH + Acetyl-CoA + 22 H+ + 8 Malonyl-CoA => 7 H2O + 15 NADP + 9 CoA + 8 CO2 + octadecenoate | cytosol | 2.3.1.41 | - | -
rxn10036: b-ketoacyl synthetase (n-C16:1) | 13 NADPH + Acetyl-CoA + 19 H+ + 7 Malonyl-CoA => 6 H2O + 13 NADP + 8 CoA + 7 CO2 + hexadecenoate | cytosol | 2.3.1.41 | - | -
Biomass_Bacteria | 54.613 H2O + 59.98 ATP + 0.001787 NAD + 4.5e-05 NADH + 0.000335 NADPH + 0.000112 NADP + 0.000168 CoA + 0.01128 NH3 + 0.000223 FAD + 0.000223 Pyridoxal phosphate + 0.000223 S-Adenosyl-L-methionine + 0.000279 Acetyl-CoA + 0.2557 L-Glutamate + 0.000223 Heme + 0.003008 Mn2+ + 0.5953 Glycine + 0.003008 Zn2+ + 0.4991 L-Alanine + 0.2091 GTP + 0.3334 L-Lysine + 0.2342 L-Aspartate + 0.000223 GSH + 0.00376 Sulfate + 0.2874 L-Arginine + 0.1298 CTP + 0.2557 L-Glutamine + 0.2097 L-Serine + 0.000223 TPP + 0.003008 Cu2+ + 0.1493 L-Methionine + 0.1401 UTP + 0.004512 Ca2+ + 0.05523 L-Tryptophan + 0.18 L-Phenylalanine + 0.134 L-Tyrosine + 3.1e-05 Malonyl-CoA + 9.8e-05 Succinyl-CoA + 0.08899 L-Cysteine + 0.000223 Tetrahydrofolate + 0.004512 Cl- + 0.4378 L-Leucine + 0.02481 dATP + 0.03327 Putrescine + 0.0921 L-Histidine + 0.000223 5-10-Methylenetetrahydrofolate + 0.2148 L-Proline + 0.2342 L-Asparagine + 0.003008 Co2+ + 0.4119 L-Valine + 0.2465 L-Threonine + 0.000223 10-Formyltetrahydrofolate + 0.000223 Chorismate + 0.000223 Riboflavin + 0.02561 dGTP + 0.007519 Mg + 0.006744 Spermidine + 0.2823 L-Isoleucine + 0.000223 5-Methyltetrahydrofolate + 0.02561 dCTP + 0.02481 TTP + 0.000223 Siroheme + 5.5e-05 Bactoprenyl diphosphate + 0.006767 Fe2+ + 0.006767 fe3 + 0.001345 two linked disacharide tripeptide murein units (uncrosslinked, middle of chain) + 0.000605 two disacharide linked murein units, tripeptide crosslinked tetrapeptide (A2pm->D-ala) (middle of chain) + 0.005381 two linked disacharide tetrapeptide murein units (uncrosslinked, middle of chain) + 0.005448 two disacharide linked murein units, tetrapeptide corsslinked tetrapeptide (A2pm->D-ala) (middle of chain) + 0.000673 three disacharide linked murein units (tetrapeptide crosslinked tetrapeptide (A2pm->D-ala) & tetrapeptide corsslinked tetrapeptide (A2pm->D-ala)) (middle of chain) => 59.81 ADP + 58.8062 Phosphate + 0.7498 PPi + 59.81 H+ + Biomass | cytosol | - | - | -
rxn05939: 2-oxoglutarate synthase (rev) | CO2 + H+ + Succinyl-CoA + Reducedferredoxin <=> CoA + 2-Oxoglutarate + Oxidizedferredoxin | cytosol | 1.2.7.3 | - | -
rxn02339: 4-Hydroxy-L-glutamate:2-oxoglutarate aminotransferase | 2-Oxoglutarate + 4-Hydroxy-L-glutamate <=> L-Glutamate + 4-Hydroxy-2-oxoglutarate | cytosol | 2.6.1.23, 2.6.1.1 | - | -
rxn01210: 10-Formyltetrahydrofolate:L-glutamate ligase (ADP-forming) | ATP + L-Glutamate + 10-Formyltetrahydrofolate => ADP + Phosphate + H+ + 10-Formyl-THF-L-glutamate | cytosol | 6.3.2.12, 6.3.2.17 | - | -
rxn06882: 10-Formyltetrahydrofolyl L-glutamate:L-glutamate gamma-ligase | ATP + L-Glutamate + 10-Formyl-THF-L-glutamate => ADP + Phosphate + H+ + 10-Formyl-THF-polyglutamate | cytosol | 6.3.2.17 | - | -
rxn11732 | NADH + 2-Oxoglutarate + H+ => NAD + 2-Hydroxyglutarate | cytosol | 1.1.1.95 | - | -
rxn05940: 2-oxobutanoate:ferredoxin 2-oxidoreductase (CoA-propionylating) | CoA + 2-Oxobutyrate + Oxidizedferredoxin <=> CO2 + H+ + Propionyl-CoA + Reducedferredoxin | cytosol | 1.2.7.1, 1.2.7.2 | - | -
rxn10951: PDH2 | CoA + Pyruvate + FMN + H+ => CO2 + Acetyl-CoA + FMNH2 | cytosol | 1.2.7.1 | - | -
rxn11007: TMDSf | 5-10-Methylenetetrahydrofolate + dUMP + FMNH2 <=> FMN + Tetrahydrofolate + dTMP | cytosol | 2.1.1.45 | - | -
rxn90004 | Pyruvate + dCTP <=> Phosphoenolpyruvate + dCDP | cytosol | 2.7.1.40 | - | -
rxn00460: UTP:pyruvate O2-phosphotransferase | UDP + Phosphoenolpyruvate => Pyruvate + UTP | cytosol | 2.7.1.40 | - | -
rxn90005 | Pyruvate + TTP <=> Phosphoenolpyruvate + dTDP | cytosol | 2.7.1.40 | - | -
rxn00517: ITP:pyruvate O2-phosphotransferase | Phosphoenolpyruvate + IDP => Pyruvate + ITP | cytosol | 2.7.1.40 | - | -
rxn00557: ITP:D-fructose-6-phosphate 1-phosphotransferase | ITP + D-fructose-6-phosphate => IDP + D-fructose-1,6-bisphosphate | cytosol | 2.7.1.11 | - | -
rxn08067: adentylate kinase (ITP) | AMP + ITP <=> ADP + IDP | cytosol | 2.7.4.3 | - | -
rxn01348: ITP:Sedoheptulose 7-phosphate 1-phosphotransferase | ITP + Sedoheptulose7-phosphate => IDP + Sedoheptulose 1,7-bisphosphate | cytosol | 2.7.1.11 | - | -
rxn00556: UTP:D-fructose-6-phosphate 1-phosphotransferase | UTP + D-fructose-6-phosphate => UDP + D-fructose-1,6-bisphosphate | cytosol | 2.7.1.11 | - | -
rxn01347: UTP:Sedoheptulose 7-phosphate 1-phosphotransferase | UTP + Sedoheptulose7-phosphate => UDP + Sedoheptulose 1,7-bisphosphate | cytosol | 2.7.1.11 | - | -
rxn03194: (S)-2-Aceto-2-hydroxybutanoate pyruvate-lyase (carboxylating) | 2-Oxobutyrate + 2-Hydroxyethyl-ThPP => TPP + 2-Aceto-2-hydroxybutanoate | cytosol | 2.2.1.6 | - | -
rxn04676: D-xylulose-5-phosphate:thiamin diphosphate | TPP + D-Xylulose5-phosphate <=> Glyceraldehyde3-phosphate + 2-(1,2-Dihydroxyethyl)-TPP | cytosol | 2.2.1.1, 2.2.1.3 | - | -
rxn04678: D-Sedoheptulose-7-phosphate:thiamin diphosphate | TPP + Sedoheptulose7-phosphate <=> ribose-5-phosphate + 2-(1,2-Dihydroxyethyl)-TPP | cytosol | 2.2.1.1 | - | -
rxn01346: CTP:Sedoheptulose 7-phosphate 1-phosphotransferase | CTP + Sedoheptulose7-phosphate => CDP + Sedoheptulose 1,7-bisphosphate | cytosol | 2.7.1.11 | - | -
rxn09237: ribonucleoside-triphosphate reductase (CTP) (flavodoxin) | CTP + flavodoxin (reduced) <=> H2O + dCTP + flavodoxin (oxidized) | cytosol | - | - | -
rxn08519: flavodoxin reductase (NADPH) | NADPH + H+ + flavodoxin (oxidized) <=> NADP + flavodoxin (reduced) | cytosol | 1.18.1.2 | - | -
rxn09235: ribonucleoside-triphosphate reductase (ATP) (flavodoxin) | ATP + flavodoxin (reduced) <=> H2O + dATP + flavodoxin (oxidized) | cytosol | - | - | -
rxn09616: mevalonate kinase (ctp) | CTP + Mevalonic acid => CDP + 5-phosphomevalonate | cytosol | 2.7.1.36 | - | -
rxn10003: phosphopantothenate-cysteine ligase | CTP + L-Cysteine + 4-phosphopantothenate => Phosphate + H+ + CDP + (R)-4'-Phosphopantothenoyl-L-cysteine | cytosol | 6.3.2.5 | - | -
rxn00558: D-Glucose-6-phosphate ketol-isomerase | D-glucose-6-phosphate <=> D-fructose-6-phosphate | cytosol | 5.3.1.9 | - | -
rxn00608: 6-Phospho-beta-D-glucosyl-(1,4)-D-gluxose glucohydrolase | H2O + cellobiose 6-phoshate => D-Glucose + D-glucose-6-phosphate | cytosol | 3.2.1.86 | - | -
rxn08129: Amylomaltase (maltohexaose) | Maltose + Maltohexaose <=> D-Glucose + Maltoheptaose | cytosol | 2.4.1.25 | - | -
rxn09502: Glucokinase | ATP + D-Glucose => ADP + beta-D-Glucose 6-phosphate | cytosol | 2.7.1.2 | - | -
rxn09978: beta-glucosidase (methyl-alpha-D-glucoside) | H2O + alpha-Methyl-D-glucoside <=> D-Glucose + Methanol | cytosol | 3.2.1.21 | - | -
rxn09979: beta-glucosidase | H2O + beta-Methylglucoside <=> D-Glucose + Methanol | cytosol | 3.2.1.21 | - | -
rxn06196: Protein-L-glutamate-O4-methyl-ester acylhydrolase | H2O + Protein glutamate methyl ester <=> H+ + Methanol + Protein glutamate | cytosol | 3.1.1.61 | - | -
rxn06195: S-Adenosyl-L-methionine:protein-L-glutamate O-methyltransferase | S-Adenosyl-L-methionine + Protein glutamate => S-Adenosyl-homocysteine + Protein glutamate methyl ester | cytosol | 2.1.1.80 | - | -
rxn02776: S-Adenosyl-L-methionine:uroporphyrin-III C-methyltransferase | 2 S-Adenosyl-L-methionine + 2 H+ + Uroporphyrin III <=> 2 S-Adenosyl-homocysteine + Sirohydrochlorin | cytosol | 2.1.1.107 | - | -
rxn09557: uroporphyrinogen methyltransferase | 2 S-Adenosyl-L-methionine + UroporphyrinogenIII <=> 2 S-Adenosyl-homocysteine + 4 H+ + Sirohydrochlorin | cytosol | 2.1.1.107 | - | -
rxn12221: sirohydrochlorin ferrochelatase | Fe2+ + Sirohydrochlorin <=> 2 H+ + Siroheme | cytosol | - | - | -
rxn00622: Glycerophosphodiester glycerophosphohydrolase | H2O + Glycerophosphodiester => Alcohol + Glycerol-3-phosphate | cytosol | 3.1.4.46 | - | -
rxn12013: thiol-containing-reductant:hydroperoxide oxidoreductase | H2O + Alcohol + R-S-S-R => 2 RSH + ROOH | cytosol | 1.11.1.15 | - | -
rxn07199: thiol-containing-reductant:hydroperoxide oxidoreductase | 2 RSH + ROOH <=> H2O + ROH + R-S-S-R | cytosol | 1.11.1.15 | - | -
rxn00743: Glycerone phosphate phosphohydrolase (alkaline optimum) | H2O + Glycerone-phosphate => Phosphate + H+ + Glycerone | cytosol | 3.1.3.1 | - | -
rxn00889: sn-Glycero-3-phospho-1-inositol glycerophosphohydrolase | H2O + sn-glycero-3-Phospho-1-inositol => Glycerol-3-phosphate + L-Inositol | cytosol | 3.1.4.44, 3.1.4.46 | - | -
rxn00909: 5-Methyltetrahyfrofolate:(acceptor) oxidoreductase | 5-10-Methylenetetrahydrofolate + FADH2 <=> FAD + 5-Methyltetrahydrofolate | cytosol | 1.5.1.20, 1.7.99.5 | - | -
rxn00925: Phenol sulfate sulfohydrolase | H2O + Arylsulfate => Sulfate + H+ + Phenol | cytosol | 3.1.6.1 | - | -
rxn00955: S-(5-deoxy-D-ribos-5-yl)-L-homocysteine homocysteine-lyase | H2O + S-Ribosylhomocysteine => D-Ribose + Homocysteine | cytosol | 4.4.1.21 | - | -
rxn01052: Cellobiose 2-epimerase | CELB <=> D-Glucosyl-D-mannose | cytosol | 5.1.3.11 | - | -
rxn01228: Lactose 6-phosphate galactohydrolase | H2O + Lactose-6-phosphate => Phosphate + H+ + LACT | cytosol | 3.2.1.23 | - | -
rxn00816: Lactose galactohydrolase | H2O + LACT => D-Glucose + Galactose | cytosol | 3.2.1.108, 3.2.1.23 | - | -
rxn08582: aldose-1-epimerase | beta D-Galactose <=> Galactose | cytosol | 5.1.3.3 | - | -
rxn01321: N-Acyl-O-acetylneuraminate O-acetylesterase | H2O + N-Acetyl-O-acetylneuraminate => Acetate + H+ + Neu5Ac | cytosol | 3.1.1.53 | - | -
rxn01441: N-Sulfo-D-glucosamine sulfohydrolase | H2O + N-Sulfo-D-glucosamine => Sulfate + GLUM | cytosol | 3.10.1.1 | - | -
rxn01562: Pyrimidine-5'-nucleotide phosphoribo(deoxyribo)hydrolase | H2O + Pyrimidine 5'-nucleotide => 3 H+ + ribose-5-phosphate + Pyrimidine | cytosol | 3.2.2.10 | - | -
rxn01684: Purine nucleoside:orthophosphate ribosyltransferase | Phosphate + H+ + Nebularine <=> Purine + Ribose 1-phosphate | cytosol | 2.4.2.1 | - | -
rxn01741: Shikimate:NADP+ 5-oxidoreductase | NADPH + H+ + 5-Dehydroshikimate => NADP + Shikimate | cytosol | 1.1.1.25 | - | -
rxn02046: D-O-Phosphoserine phosphohydrolase | H2O + D-O-Phosphoserine => Phosphate + H+ + D-Serine | cytosol | 3.1.3.3 | - | -
rxn02106: 2-Propyn-1-al:NAD+ oxidoreductase | H2O + NAD + 2-Propyn-1-al => NADH + 2 H+ + Propynoate | cytosol | 1.2.1.3 | - | -
rxn02138: dTDPglucose 4-epimerase | dTDPglucose <=> dTDP-galactose | cytosol | 5.1.3.2 | - | -
rxn02187: 2-Acetolactate methylmutase | 2-Oxo-3-hydroxyisovalerate => ALCTT | cytosol | 5.4.99.3, 1.1.1.86 | - | -
rxn02195: 3'-Ribonucleotide phosphohydrolase | H2O + 3'-Ribonucleotide => Phosphate + H+ + Ribonucleoside | cytosol | 3.1.3.6 | - | -
rxn02425 | H2O + L-methylmalonyl-CoA => CoA + H+ + Methylmalonate | cytosol | - | - | -
rxn02454: Nucleoside-2',3'-cyclic-phosphate 3'-nucleotidohydrolase | H2O + 2',3'-Cyclic nucleotide => Nucleoside 3'-phosphate | cytosol | 3.1.4.16 | - | -
rxn02581: Galactosylglycerol galactohydrolase | H2O + Galactosylglycerol => Glycerol + Galactose | cytosol | 3.2.1.23 | - | -
rxn02822: Digalactosylceramide galactohydrolase | H2O + Digalactosylceramide => Galactose + Cerebroside | cytosol | 3.2.1.22 | - | -
rxn02849: L-Glutaminyl-peptide gamma-gluramyltransferase (cyclizing) | H+ + L-Glutaminyl-peptide => NH3 + 5-Oxoprolyl-peptide | cytosol | 2.3.2.5 | - | -
rxn02875: N-Acetylmuramoyl-Ala amidohydrolase | H2O + N-Acetylmuramoyl-Ala <=> L-Alanine + N-Acetyl-D-muramoate | cytosol | 3.5.1.28 | - | -
rxn14346: N-Acetylmuramoyl-Ala amidohydrolase | H2O + N-Acetylmuramoyl-Ala <=> L-Alanine + N-Acetylmuramate | cytosol | 3.5.1.28 | - | -
rxn02922: Trihexosylceramide N-acetylhexosaminohydrolase | H2O + Globoside => N-Acetyl-D-chondrosamine + Trihexosylceramide | cytosol | 3.2.1.52 | - | -
rxn02936: 3-Phospho-D-erythronate hydro-lyase | 3-Phospho-D-erythronate <=> H2O + Phosphoenol-4-deoxy-3-tetrulosonate | cytosol | 4.2.1.11 | - | -
rxn03093: 3beta-hydroxy-4beta-methyl-5alpha-cholest-7-ene-4alpha- | NAD + 3beta-Hydroxy-4beta-methyl-5alpha-cholest-7-ene-4alpha-carboxylate <=> NADH + CO2 + 4alpha-Methyl-5alpha-cholest-7-en-3-one | cytosol | 1.1.1.170 | - | -
rxn04947: 3beta-hydroxy-4beta-methyl-5alpha-cholest-7-ene-4alpha- | NADP + 3beta-Hydroxy-4beta-methyl-5alpha-cholest-7-ene-4alpha-carboxylate <=> NADPH + CO2 + 4alpha-Methyl-5alpha-cholest-7-en-3-one | cytosol | 1.1.1.170 | - | -
rxn03106: 3alpha,7alpha-Dihydroxy-5beta-cholestan-26-al:NAD+ oxidoreductase | H2O + NAD + 3alpha,7alpha-Dihydroxy-5beta-cholestan-26-al => NADH + 2 H+ + 3alpha,7alpha-Dihydroxy-5beta-cholestanate | cytosol | 1.2.1.3 | - | -
rxn03264: ATP:L-methione S-adenosyltransferase | H2O + ATP + Selenomethionine <=> Phosphate + PPi + Se-Adenosylselenomethionine | cytosol | 2.5.1.6 | - | -
rxn03409: Undecaprenyl-diphospho-N-acetylmuramoyl-(N-acetylglucosamine)- | ATP + NH3 + Undecaprenyl-diphospho-N-acetylmuramoyl--N-acetylglucosamine-L-ala-D-glu-meso-2-6-diaminopimeloyl-D-ala-D-ala => ADP + Phosphate + H+ + Undecaprenyl-diphospho-N-acetylmuramoyl-(N-acetylglucosamine)-L-alanyl-D-glutaminyl-meso-2,6-diaminopimeloyl-D-alanyl-D-alanine | cytosol | 6.3.1.2 | - | -
rxn03462: Gal-beta1->3GalNAc-beta1->4Gal-beta1->4Glc-beta1->1'Cer | H2O + GA1 => Galactose + GA2 | cytosol | 3.2.1.23 | - | -
rxn02495: beta-D-Galactosyl-1,4-beta-D-glucosylceramide | H2O + GA2 => N-Acetyl-D-chondrosamine + LacCer | cytosol | 3.2.1.52 | - | -
rxn03465: Acylneuraminyl hydrolase | H2O + GQ1 => Neu5Ac + GT1b | cytosol | 3.2.1.18 | - | -
rxn03467 | H2O + GT1b => Neu5Ac + GD1b | cytosol | 3.2.1.18 | - | -
rxn03553: ADPglucose:sn-glycerol-3-phosphate 2-beta-D-glucosyltransferase | H2O + 3-Chloroallyl aldehyde => 3 H+ + cis-3-Chloroacrylic acid | cytosol | 1.2.1.3 | - | -
rxn03891: trans-hexaprenyltranstransferase | Isopentenyldiphosphate + all-trans-Hexaprenyl diphosphate => PPi + all-trans-Heptaprenyl diphosphate | cytosol | 2.5.1.30 | - | -
rxn12008 | Isopentenyldiphosphate + all-trans-Heptaprenyl diphosphate => PPi + Farnesylfarnesylgeraniol | cytosol | 2.5.1.- | - | -
rxn05028: (E)-octaprenyl-diphosphate:isopentenyl-diphosphate | Isopentenyldiphosphate + Farnesylfarnesylgeraniol => PPi + Solanesyl diphosphate | cytosol | 2.5.1.11 | - | -
rxn14012: (E)-nonaprenyl-diphosphate:isopentenyl-diphosphatenonaprenyltranstransferase | Isopentenyldiphosphate + Solanesyl diphosphate => PPi + all trans Decaprenyl diphosphate | cytosol | 2.5.1.- | - | -
rxn05030: di-trans,poly-cis-decaprenyl-diphosphate:isopentenyl-diphosphate | Isopentenyldiphosphate + all trans Decaprenyl diphosphate => PPi + Bactoprenyl diphosphate | cytosol | 2.5.1.31 | - | -
rxn08958: murein polymerizing transglycosylase 2 (three linked units) | Undecaprenyl-diphospho-N-acetylmuramoyl--N-acetylglucosamine-L-ala-D-glu-meso-2-6-diaminopimeloyl-D-ala-D-ala + two linked disacharide pentapeptide murein units (uncrosslinked, middle of chain) <=> Bactoprenyl diphosphate + three linked disacharide pentapeptide murein units (uncrosslinked, middle of chain) | cytosol | - | - | -
rxn08889: murein crosslinking transpeptidase 1A:(A2pm->D-ala) (periplasm) | three linked disacharide pentapeptide murein units (uncrosslinked, middle of chain) <=> 2 D-Alanine + three disacharide linked murein units (pentapeptide crosslinked tetrapeptide (A2pm->D-ala) tetrapeptide corsslinked tetrapeptide (A2pm->D-ala)) (middle of chain) | cytosol | - | - | -
rxn08890: murein D,D-carboxypeptidase (murein5px4p) (periplasm) | H2O + two disacharide linked murein units, pentapeptide crosslinked tetrapeptide (A2pm->D-ala) (middle of chain) <=> D-Alanine + two disacharide linked murein units, tetrapeptide corsslinked tetrapeptide (A2pm->D-ala) (middle of chain) | cytosol | 3.4.16.4 | - | -
rxn08891: murein D,D-carboxypeptidase (murein5px4px4p) (periplasm) | H2O + three disacharide linked murein units (pentapeptide crosslinked tetrapeptide (A2pm->D-ala) tetrapeptide corsslinked tetrapeptide (A2pm->D-ala)) (middle of chain) <=> D-Alanine + three disacharide linked murein units (tetrapeptide crosslinked tetrapeptide (A2pm->D-ala) & tetrapeptide corsslinked tetrapeptide (A2pm->D-ala)) (middle of chain) | cytosol | 3.4.16.4 | - | -
rxn08892: murein D,D-carboxypeptidase (murein5p5p) (periplasm) | H2O + two linked disacharide pentapeptide murein units (uncrosslinked, middle of chain) <=> D-Alanine + two linked disacharide pentapeptide and tetrapeptide murein units (uncrosslinked, middle of chain) | cytosol | 3.4.16.4 | - | -
rxn08893: murein D,D-carboxypeptidase (murein5p4p) (periplasm) | H2O + two linked disacharide pentapeptide and tetrapeptide murein units (uncrosslinked, middle of chain) <=> D-Alanine + two linked disacharide tetrapeptide murein units (uncrosslinked, middle of chain) | cytosol | 3.4.16.4 | - | -
rxn08894: murein D,D-carboxypeptidase (murein5p3p) (periplasm) | H2O + two linked disacharide pentapeptide and tripeptide murein units (uncrosslinked, middle of chain) <=> D-Alanine + two linked disacharide tetrapeptide and tripeptide murein units (uncrosslinked, middle of chain) | cytosol | 3.4.16.4 | - | -
rxn08929: murein L,D-carboxypeptidase (murein4p3p) (periplasm) | H2O + two linked disacharide tetrapeptide and tripeptide murein units (uncrosslinked, middle of chain) <=> D-Alanine + two linked disacharide tripeptide murein units (uncrosslinked, middle of chain) | cytosol | 3.4.17.13 | - | -
rxn08897: murein D,D-endopeptidase (murein5px4p) (periplasm) | H2O + two disacharide linked murein units, pentapeptide crosslinked tetrapeptide (A2pm->D-ala) (middle of chain) <=> two linked disacharide pentapeptide and tetrapeptide murein units (uncrosslinked, middle of chain) | cytosol | - | - | -
rxn03902: UDPMurAc(oyl-L-Ala-D-gamma-Glu-L-Lys-D-Ala-D-Ala):undecaprenyl- | Undecaprenylphosphate + UDP-N-acetylmuramoyl-L-alanyl-D-glutamyl-L-lysyl-D-alanyl-D-alanine <=> UMP + N-acetylmuramoyl-L-alanyl-D-glutamyl-L-lysyl-D-alanyl-D-alanine-diphosphoundecaprenol | cytosol | 2.7.8.13 | - | -
rxn03405: UDP-N-acetylglucosamine-N-acetylmuramyl-(pentapeptide)pyrophosphoryl-undecaprenol N-acetylglucosamine transferase | UDP-N-acetylglucosamine + N-acetylmuramoyl-L-alanyl-D-glutamyl-L-lysyl-D-alanyl-D-alanine-diphosphoundecaprenol <=> UDP + Undecaprenyl-diphospho-N-acetylmuramoyl-(N-acetylglucosamine)-L-alanyl-D-glutamyl-L-lysyl-D-alanyl-D-alanine | cytosol | 2.4.1.227 | - | -
rxn03406: Undecaprenyl-diphospho-N-acetylmuramoyl-(N-acetylglucosamine)- | ATP + NH3 + Undecaprenyl-diphospho-N-acetylmuramoyl-(N-acetylglucosamine)-L-alanyl-D-glutamyl-L-lysyl-D-alanyl-D-alanine => ADP + Phosphate + H+ + Undecaprenyl-diphospho-N-acetylmuramoyl-(N-acetylglucosamine)-L-alanyl-D-glutaminyl-L-lysyl-D-alanyl-D-alanine | cytosol | 6.3.1.2 | - | -
rxn04866 | NADPH + H+ + GDP-4-keto-6-L-deoxygalactose => NADP + GDP-L-fucose | cytosol | 1.1.1.271 | - | -
rxn06581: GDP-L-fucose:beta-D-galactosyl-R 2-fucosyltransferase | GDP-L-fucose + beta-D-Galactosyl-R <=> GDP + alpha-L-Fucosyl-1,2-beta-D-galactosyl-R | cytosol | 2.4.1.69 | - | -
rxn05050: 5'-ribonucleotide phosphohydrolase | H2O + 5'-Ribonucleotide => Phosphate + H+ + Ribonucleoside | cytosol | 3.1.3.5 | - | -
rxn05274: KAS1 | 10 NADPH + 14 H+ + 5 Malonyl-CoA + Isobutyryl-CoA => 4 H2O + 10 NADP + 6 CoA + 5 CO2 + fa1 | cytosol | 2.3.1.41 | - | -
rxn05247: FACOAL140(ISO) | ATP + CoA + H+ + fa1 => PPi + AMP + fa1coa | cytosol | 6.2.1.3 | - | -